Clostridium_sp__JCC_SEED_model (LuisSoares/MMinte): Sphingolipid metabolism
Organism: Clostridium saudiense
4 reactions and 9 genes.
The model file names no subsystems; reactions are grouped by the subsystem or pathway that their identifiers have in BiGG, VMH, KEGG or MetaCyc, so a group may be only a fragment of its pathway.

1. beta-D-Galactosyl-1,4-beta-D-glucosylceramide galactohydrolase (rxn11567_c0), EC 3.2.1.23
   H2O + LacCer ⇌ Galactose + Glucocerebroside  (cytosol_0)
   Genes: fig|1414720.3.peg.2769 or fig|1414720.3.peg.1792 or fig|1414720.3.peg.704 or fig|1414720.3.peg.1718

2. beta-D-Galactosyl-1,4-beta-D-glucosylceramide galactohydrolase (rxn02409_c0), EC 3.2.1.23
   H2O + LacCer ⇌ beta D-Galactose + Glucocerebroside  (cytosol_0)
   Genes: fig|1414720.3.peg.2769 or fig|1414720.3.peg.1792 or fig|1414720.3.peg.704 or fig|1414720.3.peg.1718

3. Sphingomyelin cholinephosphohydrolase (rxn01844_c0), EC 3.1.4.12
   H2O + Sphingomyelin ⇌ H+ + Ceramide + Phosphocholine  (cytosol_0)
   Genes: fig|1414720.3.peg.2476

4. Acylneuraminyl hydrolase (rxn02821_c0), EC 3.2.1.18
   Neu5Ac + Cerebroside ⇌ H2O + GM4  (cytosol_0)
   Genes: fig|1414720.3.peg.1173 or fig|1414720.3.peg.1610 or fig|1414720.3.peg.2083 or fig|1414720.3.peg.2085

Genes: fig|1414720.3.peg.2769, fig|1414720.3.peg.1792, fig|1414720.3.peg.704, fig|1414720.3.peg.1718, fig|1414720.3.peg.2476, fig|1414720.3.peg.1173, fig|1414720.3.peg.1610, fig|1414720.3.peg.2083, fig|1414720.3.peg.2085